model_bm_6 (elifesciences-publications/Brugia_metabolic_network): Glycosaminoglycan degradation
Organism: an organism or community that the file does not name
5 reactions.
The model file names no subsystems; reactions are grouped by the subsystem or pathway that their identifiers have in BiGG, VMH, KEGG or MetaCyc, so a group may be only a fragment of its pathway.

reaction | equation | compartment | EC | gene rule | PMID
R07807_c | H2O + (Gal)3 (GlcNAc)2 (S)2 → D-Galactose + (Gal)2 (GlcNAc)2 (S)2 | cytosol | - | - | -
R07810_c | H2O + (Gal)2 (GlcNAc)2 (S)2 → N-Acetyl-D-galactosamine + (Gal)2 (GlcNAc)1 (S)1 | cytosol | - | - | -
R07809_c | H2O + (Gal)2 (GlcNAc)2 (S)1 → N-Acetyl-D-galactosamine + (Gal)2 (GlcNAc)1 (S)1 | cytosol | - | - | -
R07824 | H2O + (GalNAc)2 (GlcA)1 (S)1 → N-Acetylgalactosamine + DWA-2 | cytosol | - | - | -
R07825 | H2O + (GalNAc)2 (GlcA)1 (S)2 → N-Acetylgalactosamine 4-sulfate + DWA-2 | cytosol | - | - | -